One subsystem of filtered-Reactions.tbl (DriesClose/Validation-PaRMMoSaHN), a genome-scale metabolic model of an organism or community that the file does not name: 3 reactions and 3 genes.

1. 1-Deoxy-D-xylulose-5-phosphate pyruvate-lyase (carboxylating), EC 2.2.1.7, 4.1.3.37
   Pyruvate + H+ + Glyceraldehyde3-phosphate → CO2 + 1-deoxy-D-xylulose5-phosphate  (cytosol)
   Genes: NOEMGP_07470

2. RXN-9787, EC 2.8.1.7
   L-Cysteine + a [ThiI sulfur-carrier protein]-L-cysteine → L-Alanine + a ThiI persulfide  (cytosol)
   Genes: NOEMGP_18350 or NOEMGP_21755

3. RXN-9788, EC 2.8.1.7
   2 Reducedferredoxin + a ThiI persulfide + Adenylated-ThiS-Proteins → AMP + 2 Oxidizedferredoxin + a [ThiI sulfur-carrier protein]-L-cysteine + C-terminal Gly-NH-CH(2)-C(O)SH residue  (cytosol)
   Genes: NOEMGP_18350 or NOEMGP_21755

Genes: NOEMGP_07470, NOEMGP_18350, NOEMGP_21755

Subsystem: thiazole component of thiamine diphosphate biosynthesis I